Vitamin B6 metabolism in Staphylococcus lugdunensis HKU09-01
Subsystem of 698737.3 (emmamglass/PATHGENN), a genome-scale metabolic model of Staphylococcus lugdunensis HKU09-01. It holds 7 reactions and 6 genes.
The model file names no subsystems; reactions are grouped by the subsystem or pathway that their identifiers have in BiGG, VMH, KEGG or MetaCyc, so a group may be only a fragment of its pathway.
Identifiers like rsk:RSKD131_0231 are KEGG genes, often of other species, which seem to stand in for this genome's matching genes.

reaction | equation | compartment | EC | gene rule | PMID
rxn38692_c: 2.7.1.35 (Plastidal) | Pyridoxol + ATP <=> Pyridoxine phosphate + ADP + H+ | cytosol | 2.7.1.-, 2.7.1.35 | rsk:RSKD131_0231 or slg:SLGD_02309 | -
rxn38694_c: 2.7.1.35 (Plastidal) | PM + ATP <=> Pyridoxamine phosphate + ADP + H+ | cytosol | 2.7.1.35 | rsk:RSKD131_0231 or slg:SLGD_02309 | -
rxn03446_c: O-Phospho-4-hydroxy-L-threonine phospho-lyase (adding water) | 4-(Phosphonooxy)-threonine + H2O => 4-Hydroxy-L-threonine + Phosphate | cytosol | 4.2.3.1 | slg:SLGD_01569 | -
rxn03951_c: NAD-dependent threonine 4-phosphate dehydrogenase | NAD + 4-(Phosphonooxy)-threonine <=> 2-Amino-3-oxo-4-phosphonooxybutyrate + NADH + H+ | cytosol | 1.1.1.262 | rhj:HZY79_12550 | -
rxn05116_c: rxn05116 | H+ + 2-Amino-3-oxo-4-phosphonooxybutyrate => 3-Amino-2-oxopropyl phosphate + CO2 | cytosol | - | rhj:HZY79_12550 | -
rxn38275_c: PYRIDOXINE-4-DEHYDROGENASE-RXN | NADP + Pyridoxol <=> NADPH + H+ + Pyridoxal | cytosol | 1.1.1.65 | pcay:FRD00_18030 or eda:GWR55_17120 | -
rxn38691_c: Rxnbwi-11.D | Pyridoxal + ATP <=> Pyridoxal phosphate + ADP + H+ | cytosol | 2.7.1.35 | rsk:RSKD131_0231 or slg:SLGD_02309 | -

Genes: rsk:RSKD131_0231, slg:SLGD_02309, slg:SLGD_01569, rhj:HZY79_12550, pcay:FRD00_18030, eda:GWR55_17120